AGORA 1.03 Ruminococcus champanellensis 18P13: CoA synthesis
Organism: Ruminococcus champanellensis 18P13
6 reactions and 3 genes.

reaction | equation | compartment | EC | gene rule | PMID
acyl-carrier protein synthase | apoprotein + CoA => acyl carrier protein + H+ + adenosine 3,5-bismonophosphate(4-) | cytosol | 2.7.8.7 | - | -
Pantothenate Kinase | ATP + (R)-Pantothenate => D-4-Phosphopantothenate + ADP + H+ | cytosol | 2.7.1.33 | 213810.4.peg.145 | -
Phosphopantothenate-Cysteine Ligase | D-4-Phosphopantothenate + ATP + L-cysteine => N-((R)-4-Phosphopantothenoyl)-L-cysteine + AMP + H+ + Diphosphate | cytosol | 6.3.2, 6.3.2.5 | - | -
Phosphopantothenoylcysteine Decarboxylase | N-((R)-4-Phosphopantothenoyl)-L-cysteine + H+ => CO2 + Pantetheine 4-phosphate | cytosol | 4.1.1.36 | - | -
Phosphopantetheine Adenylyltransferase (Ec 2.7.7.3) | ATP + H+ + Pantetheine 4-phosphate => Dephospho-CoA + Diphosphate | cytosol | - | 213810.4.peg.1826 | -
Dephospho Coenzyme A Kinase | ATP + Dephospho-CoA => ADP + CoA + H+ | cytosol | 2.7.1.24 | 213810.4.peg.141 | -

Genes: 213810.4.peg.141, 213810.4.peg.145, 213810.4.peg.1826